output (mishakula-group/BioEMMA_article): L-arginine degradation I (arginase pathway)
Organism: an organism or community that the file does not name
6 reactions and 5 genes.

1. L-Glutamate 5-semialdehyde:NAD+ oxidoreductase, EC 1.2.1.88
   H2O + NAD + L-Glutamate5-semialdehyde => 2 H+ + NADH + L-Glutamate  (cytosol)
   Genes: BJKHBEAE_02964 or BJKHBEAE_03393 or BJKHBEAE_03611 or BJKHBEAE_03969 or BJKHBEAE_04169
   KEGG R00245; MetaNetX MNXR103352

2. (S)-1-pyrroline-5-carboxylate:NAD+ oxidoreductase, EC 1.2.1.88
   2 H2O + NAD + 1-Pyrroline-5-carboxylate => H+ + NADH + L-Glutamate  (cytosol)
   Genes: BJKHBEAE_02964 or BJKHBEAE_03393 or BJKHBEAE_03611 or BJKHBEAE_03969 or BJKHBEAE_04169
   KEGG R00707; MetaNetX MNXR102301

3. (S)-1-pyrroline-5-carboxylate:NADP+ oxidoreductase, EC 1.2.1.88
   2 H2O + NADP + 1-Pyrroline-5-carboxylate => H+ + NADPH + L-Glutamate  (cytosol)
   Genes: BJKHBEAE_02964 or BJKHBEAE_03393 or BJKHBEAE_03611 or BJKHBEAE_03969 or BJKHBEAE_04169
   KEGG R00708; MetaNetX MNXR106651

4. L-1-Pyrroline-3-hydroxy-5-carboxylate:NAD+ oxidoreductase, EC 1.2.1.88
   2 H2O + NAD + 3-Hydroxy-L-1-pyrroline-5-carboxylate <=> H+ + NADH + 4-Hydroxy-L-glutamate  (cytosol)
   Genes: BJKHBEAE_02964 or BJKHBEAE_03393 or BJKHBEAE_03611 or BJKHBEAE_03969 or BJKHBEAE_04169

5. L-1-Pyrroline-3-hydroxy-5-carboxylate:NADP+ oxidoreductase, EC 1.2.1.88
   2 H2O + NADP + 3-Hydroxy-L-1-pyrroline-5-carboxylate <=> H+ + NADPH + 4-Hydroxy-L-glutamate  (cytosol)
   Genes: BJKHBEAE_02964 or BJKHBEAE_03393 or BJKHBEAE_03611 or BJKHBEAE_03969 or BJKHBEAE_04169

6. L-erythro-4-Hydroxyglutamate:NAD+ oxidoreductase, EC 1.2.1.88
   2 H+ + NADH + 4-Hydroxy-L-glutamate <=> H2O + NAD + L-4-Hydroxyglutamatesemialdehyde  (cytosol)
   Genes: BJKHBEAE_02964 or BJKHBEAE_03393 or BJKHBEAE_03611 or BJKHBEAE_03969 or BJKHBEAE_04169

Genes: BJKHBEAE_02964, BJKHBEAE_03393, BJKHBEAE_03611, BJKHBEAE_03969, BJKHBEAE_04169